One subsystem of 2702.168 (emmamglass/Gardnerella_Pangenome), a genome-scale metabolic model of Gardnerella vaginalis: 15 reactions and 17 genes.
The model file names no subsystems; reactions are grouped by the subsystem or pathway that their identifiers have in BiGG, VMH, KEGG or MetaCyc, so a group may be only a fragment of its pathway.
The model names genes by KEGG entries, such as gvg:HMPREF0421_20456. These are probably homologs, not this organism's own genes.

reaction | equation | compartment | EC | gene rule | PMID
L-Serine hydro-lyase (deaminating) | L-Serine ⇌ Dehydroalanine + H2O | cytosol | 4.3.1.17 | gvg:HMPREF0421_20456 | -
Serine Acetyltransferase | Acetyl-CoA + L-Serine ⇌ O-Acetyl-L-serine + CoA | cytosol | 2.3.1.30 | gvg:HMPREF0421_21032 or mpl:Mpal_1220 | -
Cysteine Synthase | H2S + O-Acetyl-L-serine → Acetate + L-Cysteine | cytosol | 2.5.1.47, 2.5.1.65 | gvg:HMPREF0421_21031 or pfla:Pflav_073950 | -
CGT | L-Glutamate + Mercaptopyruvate ⇌ 2-Oxoglutarate + L-Cysteine | cytosol | 2.6.1.1, 2.6.1.3 | gvg:HMPREF0421_20325 | -
L-Cysteate:2-oxoglutarate aminotransferase | L-Cysteate + 2-Oxoglutarate ⇌ 3-Sulfopyruvate + L-Glutamate | cytosol | 2.6.1.1 | gvg:HMPREF0421_20325 | -
3-Sulfino-L-Alanine:2-Oxoglutarate Aminotransferase | 3-Sulfinoalanine + 2-Oxoglutarate ⇌ 3-Sulfinopyruvate + L-Glutamate | cytosol | 2.6.1.1 | gvg:HMPREF0421_20325 | -
5'-methylthioadenosine nucleosidase | 5-Methylthioadenosine + H2O ⇌ 5-Methylthio-D-ribose + Adenine | cytosol | 3.2.2.16, 3.2.2.9 | gvg:HMPREF0421_20379 or gvh:HMPREF9231_1204 | -
S-Adenosyl-L-homocysteine homocysteinylribohydrolase | H2O + S-Adenosyl-homocysteine ⇌ S-Ribosylhomocysteine + Adenine | cytosol | 3.2.2.9 | gvg:HMPREF0421_20379 or gvh:HMPREF9231_1204 | -
S-(5-deoxy-D-ribos-5-yl)-L-homocysteine homocysteine-lyase[(4S)-4,5-dihydroxypentan-2,3-dione-forming] | S-Ribosylhomocysteine → N-(3-Oxododecanoyl)homoserine lactone + Homocysteine | cytosol | 4.4.1.21 | gvg:HMPREF0421_20913 | -
5-Methyltetrahydropteroyltriglutamate---Homocysteine S-Methyltransferase | Homocysteine + 5-Methyltetrahydropteroyltri-L-glutamate → L-Methionine + Tetrahydropteroyltri-L-glutamate | cytosol | 2.1.1.14 | gvh:HMPREF9231_0819 | -
5-Methyltetrahydrofolate:L-homocysteine S-methyltransferase | Homocysteine + 5-Methyltetrahydrofolate ⇌ L-Methionine + Tetrahydrofolate | cytosol | 2.1.1.13 | daa:AKL17_2636 | -
Methionine Adenosyltransferase | H2O + ATP + L-Methionine → Phosphate + PPi + S-Adenosyl-L-methionine + H+ | cytosol | 2.5.1.6 | gvg:HMPREF0421_20762 | -
DNA (cytosine-5-)-methyltransferase | DNA cytosine + S-Adenosyl-L-methionine ⇌ DNA 5-methylcytosine + S-Adenosyl-homocysteine + H+ | cytosol | 2.1.1.37 | plh:VT85_23895 or lsn:LSA_1p00140 | -
ADENOSYLHOMOCYSTEINASE-RXN | H2O + S-Adenosyl-homocysteine ⇌ Homocysteine + Adenosine | cytosol | 3.3.1.1 | gvh:HMPREF9231_1173 | -
3-Mercaptolactate:NAD+ oxidoreductase | 3-Mercaptolactate + NAD ⇌ Mercaptopyruvate + NADH + H+ | cytosol | 1.1.1.27 | gvg:HMPREF0421_20527 or gva:HMPREF0424_0663 | -

Subsystem: Cysteine and methionine metabolism